HOT1A3_Genbank_annotations_parsed_by_Pathway_Tools_nogap_model_SEED_model (wosnat/HOT1A3-model): Reactions with no subsystem
Organism: an organism or community that the file does not name
23 reactions and 55 genes.

reaction | equation | compartment | EC | gene rule | PMID
rxn05938_c0: pyruvate ferredoxin oxidoreductase | Oxidizedferredoxin + CoA + Pyruvate => Acetyl-CoA + H+ + Reducedferredoxin + CO2 | cytosol_0 | 1.2.7.1 | unknown gene | -
rxn08669_c0: Glycerophosphodiester phosphodiesterase (Glycerophosphoglycerol) | H2O + Glycerophosphoglycerol => H+ + Glycerol-3-phosphate + Glycerol | cytosol_0 | 3.1.4.46 | ACZ81_RS02170 or ACZ81_RS05940 | -
rxn08668_c0: Glycerophosphodiester phosphodiesterase (Glycerophosphoserine) | H2O + Glycerophosphoserine <=> L-Serine + H+ + Glycerol-3-phosphate | cytosol_0 | 3.1.4.46 | ACZ81_RS02170 or ACZ81_RS05940 | -
bio1: GramNegativeBiomass auto biomass | 0.00280616 GSH + 0.0143233 dCTP + 0.0792636 L-Histidine + 0.179456 L-Serine + 0.00280616 BIOT + 0.0908319 UTP + 0.00280616 Menaquinone 8 + 0.427934 L-Alanine + 0.00280616 Tetrahydrofolate + 0.0311453 Phosphatidylglycerol dioctadecanoyl + 0.00280616 5-Methyltetrahydrofolate + 0.219088 L-Glutamine + RNA transcription + 0.00280616 Pyridoxal phosphate + 0.184355 L-Proline + 0.200831 L-Aspartate + 0.00280616 10-Formyltetrahydrofolate + 0.00280616 Ubiquinone-8 + 0.241799 L-Isoleucine + 0.50987 Glycine + 0.127801 L-Methionine + 0.00280616 FMN + 0.00280616 Heme + 0.00280616 S-Adenosyl-L-methionine + 0.219088 L-Glutamate + 35.5403 H2O + 0.00280616 Ca2+ + 0.352233 L-Valine + DNA replication + 0.120677 L-Tyrosine + 0.0472019 L-Tryptophan + 0.00280616 Putrescine + 0.00280616 NADP + 0.00280616 CoA + 0.246697 L-Arginine + 0.0311453 phosphatidylethanolamine dioctadecanoyl + 0.00280616 fe3 + 0.0250106 core oligosaccharide lipid A + 0.00280616 UDP-N-acetylglucosamine + 0.00280616 Fe2+ + 0.00280616 Mg + 0.0250106 Peptidoglycan polymer (n subunits) + 0.00280616 Sulfate + 0.00280616 Zn2+ + 0.0177198 dATP + 0.135407 GTP + 0.00280616 ACP + 0.00280616 Co2+ + 0.211073 L-Threonine + 40.1102 ATP + 0.154519 L-Phenylalanine + 0.200831 L-Asparagine + 0.00280616 Calomide + 0.00280616 Cu2+ + 0.375389 L-Leucine + 0.0841036 CTP + 0.0177198 TTP + Protein biosynthesis + 0.0311453 Stearoylcardiolipin (B. subtilis) + 0.00280616 Mn2+ + 0.00280616 Spermidine + 0.00280616 FAD + 0.00280616 NAD + 0.00280616 Riboflavin + 0.00280616 2-Demethylmenaquinone 8 + 0.00280616 Cl- + 0.00280616 TPP + 0.285438 L-Lysine + 0.00280616 K+ + 0.0250106 Bactoprenyl diphosphate + 0.00280616 Siroheme + 0.0761465 L-Cysteine + 0.0143233 dGTP => 39.9972 Phosphate + Biomass + 0.00280616 apo-ACP + 0.00280616 Dimethylbenzimidazole + 0.484604 PPi + 40 H+ + 40 ADP + 0.0250106 Peptidoglycan polymer (n-1 subunits) + 0.00280616 Cobinamide | cytosol_0 | - | - | -
rxn06633_c0: Peptidylproline cis-trans-isomerase | Peptidylproline (omega=180) <=> Peptidylproline (omega=0) | cytosol_0 | 5.2.1.8 | ACZ81_RS13245 or ACZ81_RS12175 or ACZ81_RS07275 or ACZ81_RS03060 or ACZ81_RS16720 or ACZ81_RS19435 or ACZ81_RS18980 or ACZ81_RS03500 or ACZ81_RS13340 or ACZ81_RS13165 | -
rxn07846_c0: GTP GTP guanylyltransferase | 2 GTP => 2 PPi + 2 H+ + cdiGMP | cytosol_0 | 2.7.7.65 | ACZ81_RS20900 or ACZ81_RS16790 or ACZ81_RS07430 or ACZ81_RS07770 or ACZ81_RS00800 or ACZ81_RS15310 or ACZ81_RS14870 or ACZ81_RS10740 or ACZ81_RS08615 or ACZ81_RS07065 or ACZ81_RS13955 or ACZ81_RS19585 or ACZ81_RS07845 or ACZ81_RS11985 or ACZ81_RS04760 or ACZ81_RS21480 or ACZ81_RS14075 or ACZ81_RS08790 or ACZ81_RS08335 or ACZ81_RS08950 or ACZ81_RS01885 | -
rxn09532_c0: acyl carrier protein synthase, mitochondrial | H2O + CoA <=> Adenosine 3-5-bisphosphate + 2 H+ + Phosphopantetheine | cytosol_0 | - | ACZ81_RS10120 | -
rxn00137_c0: Adenosine 3 5 bisphosphate 3 phosphohydrolase | H2O + Adenosine 3-5-bisphosphate => Phosphate + AMP | cytosol_0 | 3.1.3.7 | ACZ81_RS06085 or ACZ81_RS19370 | -
rxn03976_c0: reduced-riboflavin:NADP+ oxidoreductase | NADP + Reduced riboflavin <=> NADPH + 2 H+ + Riboflavin | cytosol_0 | 1.5.1.30, 1.5.1.41 | ACZ81_RS17435 or ACZ81_RS19165 or ACZ81_RS16585 | -
rxn04132_c0: rxn04132 | H2O + 5-Hydroxyisourate => CO2 + H+ + (R)-Allantoin | cytosol_0 | - | unknown gene | -
rxn00427_c0: methanol hydrogen peroxide oxidoreductase | H2O2 + Methanol <=> 2 H2O + Formaldehyde | cytosol_0 | 1.11.1.21, 1.11.1.6, 1.11.1.7 | ACZ81_RS02015 or ACZ81_RS11995 or ACZ81_RS16130 or ACZ81_RS16920 | -
rxn12193_c0: 3-isopropylmalate dehydratase | 2-Isopropylmalate <=> 3-Isopropylmalate | cytosol_0 | 4.2.1.33 | ACZ81_RS04550 or ACZ81_RS04555 | -
rxn11245_c0: 3-isopropylmalate dehydrogenase | NAD + 3-Isopropylmalate => NADH + CO2 + 4MOP | cytosol_0 | 1.1.1.85 | ACZ81_RS04560 | -
rxn00859_c0: L-Histidinol:NAD+ oxidoreductase | H2O + 2 NAD + L-Histidinol <=> 2 NADH + 3 H+ + L-Histidine | cytosol_0 | 1.1.1.23 | ACZ81_RS12710 | -
rxn09012_c0: nucleoside-triphosphatase (XTP) | H2O + XTP => Phosphate + H+ + XDP | cytosol_0 | 3.6.1.-, 3.6.1.15 | ACZ81_RS19355 | -
rxn08277_c0: Cyanate aminohydrolase | 3 H+ + H2CO3 + Cyanate => 2 CO2 + NH3 | cytosol_0 | 4.2.1.104 | ACZ81_RS07385 | -
rxn04133_c0: rxn04133 | H2O + 5-Hydroxyisourate => CO2 + H+ + Allantoin | cytosol_0 | - | unknown gene | -
rxn00231_c0: Acetamide amidohydrolase | H2O + Acetamide => NH3 + Acetate | cytosol_0 | 3.5.1.4 | ACZ81_RS07900 or ACZ81_RS19175 | -
rxn42230_c0 | 2 ATP + Reduced-Flavoproteins + 2 Cbi(II) <=> 3 H+ + 2 Triphosphate + 2 Adenosyl cobinamide + Oxidized-Flavoproteins | cytosol_0 | 2.5.1.17 | ACZ81_RS08145 | -
rxn45276_c0 | NAD + L-Threonine <=> NADH + CO2 + Aminoacetone | cytosol_0 | 1.1.1.103 | ACZ81_RS00315 | -
rxn23589_c0: RXN-13329 | NH3 + Glyoxalate => H2O + Iminoglycine | cytosol_0 | - | unknown gene | -
rxn47493_c0 | NH3 + phosphoribulosylformimino-AICAR-phosphate <=> H2O + H+ + D-erythro-imidazol-glycerol-phosphate + AICAR | cytosol_0 | - | ACZ81_RS12725 or ACZ81_RS12735 | -
rxn08502_e0: enterobactin Fe(III) binding (spontaneous) | Enterobactin + fe3 => Fe-enterochlin | extracellular_0 | - | unknown gene | -

Genes: ACZ81_RS02170, ACZ81_RS05940, ACZ81_RS13245, ACZ81_RS12175, ACZ81_RS07275, ACZ81_RS03060, ACZ81_RS16720, ACZ81_RS19435, ACZ81_RS18980, ACZ81_RS03500, ACZ81_RS13340, ACZ81_RS13165, ACZ81_RS20900, ACZ81_RS16790, ACZ81_RS07430, ACZ81_RS07770, ACZ81_RS00800, ACZ81_RS15310, ACZ81_RS14870, ACZ81_RS10740, ACZ81_RS08615, ACZ81_RS07065, ACZ81_RS13955, ACZ81_RS19585, ACZ81_RS07845, ACZ81_RS11985, ACZ81_RS04760, ACZ81_RS21480, ACZ81_RS14075, ACZ81_RS08790, ACZ81_RS08335, ACZ81_RS08950, ACZ81_RS01885, ACZ81_RS10120, ACZ81_RS17435, ACZ81_RS19165, ACZ81_RS16585, ACZ81_RS06085, ACZ81_RS19370, ACZ81_RS02015, ACZ81_RS11995, ACZ81_RS16130, ACZ81_RS16920, ACZ81_RS04560, ACZ81_RS04550, ACZ81_RS04555, ACZ81_RS12710, ACZ81_RS19355, ACZ81_RS07385, ACZ81_RS07900, ACZ81_RS19175, ACZ81_RS08145, ACZ81_RS00315, ACZ81_RS12725, ACZ81_RS12735